2702.438 (emmamglass/bacterialvaginosis_interactions): Nicotinate and nicotinamide metabolism
Organism: Gardnerella vaginalis
12 reactions and 13 genes.
The model file names no subsystems; reactions are grouped by the subsystem or pathway that their identifiers have in BiGG, VMH, KEGG or MetaCyc, so a group may be only a fragment of its pathway.
Gene identifiers with a prefix, such as poc:NCTC13071_01717, appear to be sequence matches in KEGG and can belong to other species.

1. NAD diphosphatase, EC 3.6.1.22, 3.6.1.9
   H2O + NAD → AMP + 2 H+ + Nicotinamide ribonucleotide  (cytosol)
   Genes: poc:NCTC13071_01717

2. Nicotinamide-D-ribonucleotide amidohydrolase, EC 3.5.1.42
   Nicotinamide ribonucleotide + H2O ⇌ NH3 + Nicotinate ribonucleotide  (cytosol)
   Genes: gvg:HMPREF0421_20869

3. Nicotinate Phosphoribosyltransferase, EC 2.4.2.11
   PPi + Nicotinate ribonucleotide ⇌ Niacin + PRPP  (cytosol)
   Genes: gvh:HMPREF9231_0401 or aaxa:NCTC10138_01451

4. Nicotinamidase, EC 3.5.1.19, 3.5.1.4
   H2O + Nicotinamide ⇌ NH3 + Niacin  (cytosol)
   Genes: tep:TepRe1_1603

5. Atp:Nicotinamide-Nucleotide Adenylyltransferase, Nucleus, EC 2.7.7.1, 2.7.7.18
   ATP + Nicotinate ribonucleotide → PPi + Deamido-NAD  (cytosol)
   Genes: mul:MUL_3692 or gvg:HMPREF0421_20862

6. Nad(+) Synthase (Glutamine-Hydrolysing), EC 6.3.5.1
   Deamido-NAD + H2O + ATP + L-Glutamine → NAD + PPi + AMP + L-Glutamate + 2 H+  (cytosol)
   Genes: gvh:HMPREF9231_0920

7. Deamino-NAD+ nucleotidohydrolase, EC 3.6.1.22, 3.6.1.9
   H2O + Deamido-NAD ⇌ AMP + 2 H+ + Nicotinate ribonucleotide  (cytosol)
   Genes: poc:NCTC13071_01717

8. Nicotinate D-ribonucleotide phosphohydrolase, EC 3.1.3.5
   H2O + Nicotinate ribonucleotide → Nicotinate D-ribonucleoside + Phosphate  (cytosol)
   Genes: bih:BIP78_1623

9. Atp:Nicotinamide-Nucleotide Adenylyltransferase, Nucleus, EC 2.7.7.1, 2.7.7.18
   ATP + Nicotinamide ribonucleotide ⇌ NAD + PPi  (cytosol)
   Genes: mul:MUL_3692 or gvg:HMPREF0421_20862

10. Nicotinamide ribonucleotide phosphohydrolase, EC 3.1.3.5
   H2O + Nicotinamide ribonucleotide ⇌ Phosphate + N-Ribosylnicotinamide  (cytosol)
   Genes: bih:BIP78_1623

11. N-ribosylnicotinamide ribohydrolase, EC 3.2.2.-, 3.2.2.1
   N-Ribosylnicotinamide + H2O → Nicotinamide + beta-D-Ribofuranose + H+  (cytosol)
   Genes: gvh:HMPREF9231_1032 or gvg:HMPREF0421_21146 or tta:Theth_1215

12. Rxnbwi-19.X, EC 2.7.1.23
   ATP + NAD ⇌ NADP + ADP + H+  (cytosol)
   Genes: gvg:HMPREF0421_20594